Carbon metabolism - Vibrio pomeroyi YSX02
KEGG pathway vpx01200
Organism: Vibrio pomeroyi YSX02
Genes are placed on KEGG's reference pathway by orthology. The organism may not use every step.
Only part of this genome's gene assignments is listed here.
Class: Pathway map

Pentose phosphate pathway, non-oxidative phase, fructose-6P => ribose-5P (module M00007, complete in this genome)
Step 1: D-Fructose 6-phosphate + D-Glyceraldehyde 3-phosphate <=> D-Erythrose 4-phosphate + D-Xylulose 5-phosphate (R01067, EC 2.2.1.1). Catalysed by transketolase: tkt (L0992_18460).
Step 2: D-Erythrose 4-phosphate + D-Fructose 6-phosphate <=> Sedoheptulose 7-phosphate + D-Glyceraldehyde 3-phosphate. Reaction R08575.
Step 3: Sedoheptulose 7-phosphate + D-Glyceraldehyde 3-phosphate <=> D-Ribose 5-phosphate + D-Xylulose 5-phosphate (R01641, EC 2.2.1.1). Catalysed by transketolase: tkt.
Step 4: D-Xylulose 5-phosphate <=> D-Ribulose 5-phosphate. Reaction R01529.
Step 5: D-Ribulose 5-phosphate <=> D-Ribose 5-phosphate. D-Ribose 5-phosphate <=> D-Ribulose 5-phosphate (R01056, EC 5.3.1.6). Catalysed by ribose 5-phosphate isomerase A: rpiA (L0992_13665).

Citrate cycle, first carbon oxidation, oxaloacetate => 2-oxoglutarate (module M00010, complete in this genome)
Step 1: Oxaloacetate + Acetyl-CoA <=> Citrate. Citrate + CoA <=> Acetyl-CoA + H2O + Oxaloacetate (R00351, EC 2.3.3.5). Catalysed by 2-methylcitrate synthase: prpC (L0992_08860).
Step 2: Citrate => Isocitrate. Citrate <=> cis-Aconitate + H2O (R01325, EC 4.2.1.3). Catalysed by aconitate hydratase 2 / 2-methylisocitrate dehydratase: acnB (L0992_13175). Then: Isocitrate <=> cis-Aconitate + H2O (R01900, EC 4.2.1.3). Catalysed by aconitate hydratase 2 / 2-methylisocitrate dehydratase: acnB. Alternatively: Citrate <=> Isocitrate (R01324, EC 4.2.1.3). Catalysed by aconitate hydratase 2 / 2-methylisocitrate dehydratase: acnB.
Step 3: Isocitrate => 2-Oxoglutarate. Reaction R01899 then R00268 or R00267 or R00709.

Pentose phosphate pathway (Pentose phosphate cycle) (module M00004, partly present)
Step 1: beta-D-Glucose 6-phosphate => D-Glucono-1,5-lactone 6-phosphate. Reaction R02736 or R10907.
Step 2: D-Glucono-1,5-lactone 6-phosphate => 6-Phospho-D-gluconate. Reaction R02035.
Step 3: 6-Phospho-D-gluconate => D-Ribulose 5-phosphate. 6-Phospho-D-gluconate + NADP+ <=> D-Ribulose 5-phosphate + CO2 + NADPH + H+ (R01528, EC 1.1.1.44). Catalysed by 6-phosphogluconate dehydrogenase: gnd (L0992_09035). Alternatively: 6-Phospho-D-gluconate + NAD+ <=> D-Ribulose 5-phosphate + CO2 + NADH + H+ (R10221, EC 1.1.1.343). Catalysed by 6-phosphogluconate dehydrogenase: gnd.
Step 4: D-Ribulose 5-phosphate <=> D-Xylulose 5-phosphate. Reaction R01529.
Step 5: From the product of step 3: D-Ribulose 5-phosphate <=> D-Ribose 5-phosphate. Reaction R01056 (rpiA), as in step 5 of module M00007.
Step 6: D-Ribose 5-phosphate + D-Xylulose 5-phosphate <=> Sedoheptulose 7-phosphate + D-Glyceraldehyde 3-phosphate. Reaction R01641 (tkt), as in step 3 of module M00007.
Step 7: Sedoheptulose 7-phosphate + D-Glyceraldehyde 3-phosphate <=> D-Erythrose 4-phosphate + D-Fructose 6-phosphate. Reaction R08575.
Step 8: D-Erythrose 4-phosphate + D-Xylulose 5-phosphate <=> D-Fructose 6-phosphate + D-Glyceraldehyde 3-phosphate. Reaction R01067 (tkt), as in step 1 of module M00007.
Step 9: D-Fructose 6-phosphate <=> alpha-D-Glucose 6-phosphate. Reaction R13199.
Step 10: alpha-D-Glucose 6-phosphate => beta-D-Glucose 6-phosphate. Reaction R02739.

Serine biosynthesis, glycerate-3P => serine (module M00020, partly present)
Step 1: 3-Phospho-D-glycerate => 3-Phosphonooxypyruvate. Reaction R01513.
Step 2: 3-Phosphonooxypyruvate => O-Phospho-L-serine. O-Phospho-L-serine + 2-Oxoglutarate <=> 3-Phosphonooxypyruvate + L-Glutamate (R04173, EC 2.6.1.52). Catalysed by phosphoserine aminotransferase: serC (L0992_06530).
Step 3: O-Phospho-L-serine => L-Serine. O-Phospho-L-serine + H2O <=> L-Serine + Orthophosphate (R00582, EC 3.1.3.3). Catalysed by phosphoserine phosphatase: serB (L0992_12855).

Further reactions
* Acetyl-CoA => Malonyl-CoA. ATP + Acetyl-CoA + HCO3- <=> ADP + Orthophosphate + Malonyl-CoA (R00742, EC 6.4.1.2). Catalysed by acetyl-CoA carboxylase, biotin carboxylase subunit: accC (L0992_15030); acetyl-CoA carboxylase carboxyl transferase subunit beta: accD (L0992_11395).
* 3-Hydroxypropionyl-CoA => Propenoyl-CoA. 3-Hydroxypropionyl-CoA <=> Propenoyl-CoA + H2O (R03045, EC 4.2.1.17). Catalysed by 3-hydroxyacyl-CoA dehydrogenase / enoyl-CoA hydratase / 3-hydroxybutyryl-CoA epimerase: fadJ (L0992_04460); 3-hydroxyacyl-CoA dehydrogenase / enoyl-CoA hydratase / 3-hydroxybutyryl-CoA epimerase / enoyl-CoA isomerase: fadB (L0992_00085).
* Succinate <=> Fumarate. Quinone + Succinate <=> Hydroquinone + Fumarate (R02164, EC 1.3.5.1). Catalysed by succinate dehydrogenase flavoprotein subunit: frdA (L0992_01175); succinate dehydrogenase subunit C: frdC (L0992_01165); succinate dehydrogenase subunit D: frdD (L0992_01160).
* Crotonoyl-CoA <=> (S)-3-Hydroxybutanoyl-CoA. (S)-3-Hydroxybutanoyl-CoA <=> Crotonoyl-CoA + H2O (R03026, EC 4.2.1.17). Catalysed by 3-hydroxyacyl-CoA dehydrogenase / enoyl-CoA hydratase / 3-hydroxybutyryl-CoA epimerase: fadJ; 3-hydroxyacyl-CoA dehydrogenase / enoyl-CoA hydratase / 3-hydroxybutyryl-CoA epimerase / enoyl-CoA isomerase: fadB.
* (S)-3-Hydroxybutanoyl-CoA <=> Acetoacetyl-CoA. (S)-3-Hydroxybutanoyl-CoA + NAD+ <=> Acetoacetyl-CoA + NADH + H+ (R01975, EC 1.1.1.35). Catalysed by 3-hydroxyacyl-CoA dehydrogenase / enoyl-CoA hydratase / 3-hydroxybutyryl-CoA epimerase: fadJ; 3-hydroxyacyl-CoA dehydrogenase / enoyl-CoA hydratase / 3-hydroxybutyryl-CoA epimerase / enoyl-CoA isomerase: fadB.
* Phosphoenolpyruvate => Oxaloacetate. Orthophosphate + Oxaloacetate <=> H2O + Phosphoenolpyruvate + CO2 (R00345, EC 4.1.1.31). Catalysed by phosphoenolpyruvate carboxylase: ppc (L0992_14760).
* Succinate <=> Succinyl-CoA. ATP + Succinate + CoA <=> ADP + Orthophosphate + Succinyl-CoA (R00405, EC 6.2.1.5). Catalysed by succinyl-CoA synthetase alpha subunit: sucD (L0992_11685); succinyl-CoA synthetase beta subunit: sucC (L0992_11690).
* D-Glyceraldehyde 3-phosphate <=> Glycerone phosphate (R01015, EC 5.3.1.1). Catalysed by triosephosphate isomerase (TIM): tpiA (L0992_14865).
* D-Fructose 1,6-bisphosphate => D-Fructose 6-phosphate. D-Fructose 1,6-bisphosphate + H2O <=> D-Fructose 6-phosphate + Orthophosphate (R00762, EC 3.1.3.11). Catalysed by fructose-1,6-bisphosphatase II: glpX (L0992_14840).
* D-Fructose 6-phosphate => D-Fructose 1,6-bisphosphate. ATP + D-Fructose 6-phosphate <=> ADP + D-Fructose 1,6-bisphosphate (R00756, EC 2.7.1.11). Catalysed by 6-phosphofructokinase 1: pfkA (L0992_14875).
* Phosphoenolpyruvate => Pyruvate. ATP + Pyruvate <=> ADP + Phosphoenolpyruvate (R00200, EC 2.7.1.40). Catalysed by pyruvate kinase: pykF (L0992_02035), pyk (L0992_10780).
* Glycine => Ammonia. Glycine + Tetrahydrofolate + NAD+ <=> 5,10-Methylenetetrahydrofolate + Ammonia + CO2 + NADH + H+ (R01221, EC 1.4.1.27). Catalysed by glycine cleavage system T protein (aminomethyltransferase): gcvT (L0992_16535).
* Acetyl phosphate <=> Acetyl-CoA. Acetyl-CoA + Orthophosphate <=> CoA + Acetyl phosphate (R00230, EC 2.3.1.8). Catalysed by phosphate acetyltransferase: pta (L0992_10985).
* Acetate => Acetyl-CoA. ATP + Acetate + CoA <=> AMP + Diphosphate + Acetyl-CoA (R00235, EC 6.2.1.1). Catalysed by acetyl-CoA synthetase: acs (L0992_15015).
* 10-Formyltetrahydrofolate => 5,10-Methenyltetrahydrofolate. 5,10-Methenyltetrahydrofolate + H2O <=> 10-Formyltetrahydrofolate + H+ (R01655, EC 3.5.4.9). Catalysed by methylenetetrahydrofolate dehydrogenase (NADP+) / methenyltetrahydrofolate cyclohydrolase: folD (L0992_11540).
* 5,10-Methenyltetrahydrofolate => 5,10-Methylenetetrahydrofolate. 5,10-Methylenetetrahydrofolate + NADP+ <=> 5,10-Methenyltetrahydrofolate + NADPH (R01220, EC 1.5.1.5). Catalysed by methylenetetrahydrofolate dehydrogenase (NADP+) / methenyltetrahydrofolate cyclohydrolase: folD.
* 2-Dehydro-3-deoxy-6-phospho-D-gluconate <=> D-Glyceraldehyde 3-phosphate + Pyruvate (R05605, EC 4.1.2.14). Catalysed by 2-dehydro-3-deoxyphosphogluconate aldolase / (4S)-4-hydroxy-2-oxoglutarate aldolase: L0992_20445, L0992_20565.
* [Protein]-S8-aminomethyldihydrolipoyllysine + Tetrahydrofolate <=> Dihydrolipoylprotein + 5,10-Methylenetetrahydrofolate + Ammonia (R04125, EC 2.1.2.10). Catalysed by glycine cleavage system T protein (aminomethyltransferase): gcvT.
* L-Serine => O-Acetyl-L-serine. L-Serine + Acetyl-CoA <=> O-Acetyl-L-serine + CoA (R00586, EC 2.3.1.30). Catalysed by serine O-acetyltransferase: cysE (L0992_00805).
* 2-Methylcitrate => 2-Methyl-trans-aconitate. 2-Methylcitrate <=> 2-Methyl-trans-aconitate + H2O (R11263, EC 4.2.1.117). Catalysed by 2-methylcitrate dehydratase (2-methyl-trans-aconitate forming): acnD (L0992_08855).
* (Z)-But-2-ene-1,2,3-tricarboxylate <=> (2S,3R)-3-Hydroxybutane-1,2,3-tricarboxylate. (2S,3R)-3-Hydroxybutane-1,2,3-tricarboxylate <=> (Z)-But-2-ene-1,2,3-tricarboxylate + H2O (R04425, EC 4.2.1.99). Catalysed by aconitate hydratase 2 / 2-methylisocitrate dehydratase: acnB.
* Pyruvate => Acetyl-CoA. Pyruvate + CoA + NAD+ <=> Acetyl-CoA + CO2 + NADH + H+ (R00209, EC 1.2.1.104). Catalysed by pyruvate dehydrogenase E1 component: aceE (L0992_13270).
* 2-Oxoglutarate => Succinyl-CoA. 2-Oxoglutarate + CoA + NAD+ <=> Succinyl-CoA + CO2 + NADH + H+ (R08549, EC 1.2.1.105). Catalysed by 2-oxoglutarate dehydrogenase E1 component: sucA (L0992_11700); 2-oxoglutarate dehydrogenase E2 component (dihydrolipoamide succinyltransferase): odhB (L0992_11695).
* L-Serine => Ammonia + Pyruvate. L-Serine <=> Pyruvate + Ammonia (R00220, EC 4.3.1.19). Catalysed by threonine dehydratase: ilvA (L0992_15980).

Other genes on the map
* prpB (L0992_08865): methylisocitrate lyase [K03417; EC 4.1.3.30]

Modules complete in this genome
* Citrate cycle, first carbon oxidation, oxaloacetate => 2-oxoglutarate (M00010)
* Citrate cycle, second carbon oxidation, 2-oxoglutarate => oxaloacetate (M00011)
* Pentose phosphate pathway, non-oxidative phase, fructose-6P => ribose-5P (M00007)
* Phosphate acetyltransferase-acetate kinase pathway, acetyl-CoA => acetate (M00579)
